De Novo Triacylglycerol Biosynthesis TG(22:0/i-16:0/14:0) (SMP0142347)

Organism: Mus musculus
Category: Metabolite Pathway / Metabolic

Description
A triglyceride (TG, triacylglycerol, TAG, or triacylglyceride) is an ester derived from glycerol and three fatty acids. Triglycerides are the main constituents of body fat in humans and other animals, as well as vegetable fat. They are also present in the blood to enable the bidirectional transference of adipose fat and blood glucose from the liver, and are a major component of human skin oils. (Wikipedia) De novo biosynthesis of triglycerides is also known as the phosphatidic acid pathway, and it is mainly associated with the liver and adipose tissue. All membrane-localized enzymes are coloured dark green in the image. First, dihydroxyacetone phosphate (or glycerone phosphate) from glycolysis is used by the cytosolic enzyme glycerol-3-phosphate dehydrogenase [NAD(+)] to synthesize sn-glycerol 3-phosphate. Second, the mitochondrial outer membrane enzyme glycerol-3-phosphate acyltransferase esterifies an acyl-group to the sn-1 position of sn-glycerol 3-phosphate to form 1-acyl-sn-glycerol 3-phosphate (lysophosphatidic acid or LPA). The next three steps are localized to the endoplasmic reticulum membrane. The enzyme 1-acyl-sn-glycerol-3-phosphate acyltransferase converts LPA into phosphatidic acid (1,2-diacyl-sn-glycerol 3-phosphate) by esterifying an acyl-group to the sn-2 position of the glycerol backbone. Next, magnesium-dependent phosphatidate phosphatase catalyzes the conversion of phosphatidic acid into diacylglycerol. Last, the enzyme diacylglycerol O-acyltransferase synthesizes triacylglycerol from diacylglycerol and a fatty acyl-CoA.

Reactions among these elements
1. Dihydroxyacetone phosphate + NADH => Glycerol 3-phosphate + NAD; catalyst: Glycerol-3-phosphate dehydrogenase [NAD(+)], cytoplasmic (Gpd1)
2. Docosanoyl-CoA + Glycerol 3-phosphate => Coenzyme A + LysoPA(22:0/0:0); catalyst: Glycerol-3-phosphate acyltransferase (Gpam)
3. LysoPA(22:0/0:0) + Isohexadecanoyl-CoA => Coenzyme A + PA(22:0/i-16:0); catalyst: 1-Acyl-sn-glycerol-3-phosphate acyltransferase (Agpat2)
4. PA(22:0/i-16:0) + Water => DG(22:0/i-16:0/0:0) + Phosphate; catalyst: Phosphatidate phosphatase (Lpin1)
5. DG(22:0/i-16:0/0:0) + Tetradecanoyl-CoA  => TG(22:0/i-16:0/14:0) + Coenzyme A; catalyst: Diacylglycerol O-acyltransferase

Proteins
Glycerol-3-phosphate dehydrogenase [NAD(+)], cytoplasmic (Gpd1, P13707); Glycerol-3-phosphate dehydrogenase [NAD(+)], cytoplasmic (Gpd1, Q5DTS5); Glycerol-3-phosphate acyltransferase; 1-acyl-sn-glycerol-3-phosphate acyltransferase

Genes in the diagram
Gpam, Agpat1, Lpin1, Dgat1

Metabolites
Coenzyme A; DG(22:0/i-16:0/0:0); Dihydroxyacetone phosphate; Docosanoyl-CoA; Glycerol 3-phosphate; Hydrogen Ion; Isohexadecanoyl-CoA; LysoPA(22:0/0:0); NAD; NADH; PA(22:0/i-16:0); Phosphate; Tetradecanoyl-CoA ; TG(22:0/i-16:0/14:0); Water

References
PMID 3027100, PMID 3755721, PMID 3015943, PMID 1721057, PMID 16682971, PMID 16141072, PMID 9299423, PMID 14656967, PMID 15367102, PMID 11792863, PMID 11138012, PMID 9789033